Pathway: Porphyrin metabolism - Streptococcus thermophilus LMG 18311
KEGG pathway stl00860
Organism: Streptococcus thermophilus LMG 18311 (Prokaryotes > Bacteria > Bacilli > Streptococcus)
Derived from the reference map by orthology, which does not show that the pathway is active here.
Class: Metabolism > Metabolism of cofactors and vitamins

[Reactions]
Protoporphyrin => Heme. Protoporphyrin + Fe2+ <=> Heme + 2 H+ (R00310, EC 4.98.1.1). Catalysed by protoporphyrin/coproporphyrin ferrochelatase: stu0934, stu0935.
Coproporphyrin III => Fe-coproporphyrin III. Fe-coproporphyrin III + 2 H+ <=> Coproporphyrin III + Fe2+ (R11329, EC 4.99.1.9). Catalysed by protoporphyrin/coproporphyrin ferrochelatase: stu0934, stu0935.
